filtered-Reactions.tbl (DriesClose/Validation-PaRMMoSaHN): alkane oxidation
Organism: an organism or community that the file does not name
22 reactions and 2 genes.

- H2O + NADP + 2,5-Dioxopentanoate <-> 2 H+ + 2-Oxoglutarate + NADPH in the cytosol. 2,5-dioxopentanoate:NADP+ 5-oxidoreductase (EC 1.2.1.3, 1.1.1.70), encoded by BCPNCO_18690 or BCPNCO_19415.
- H2O + NAD + Acetaldehyde -> 2 H+ + NADH + Acetate in the cytosol. Acetaldehyde:NAD+ oxidoreductase (EC 1.2.1.3, 1.1.1.70), encoded by BCPNCO_18690 or BCPNCO_19415.
- 2 H+ + NADH + beta-Alanine <-> H2O + NAD + 3-Aminopropanal in the cytosol. 3-aminopropanal:NAD+ oxidoreductase (EC 1.2.1.3, 1.1.1.70), encoded by BCPNCO_18690 or BCPNCO_19415.
- H2O + NAD + D-Glyceraldehyde -> 2 H+ + NADH + Glycerate in the cytosol. D-Glyceraldehyde:NAD+ oxidoreductase (EC 1.2.1.3, 1.1.1.70), encoded by BCPNCO_18690 or BCPNCO_19415.
- H2O + NADP + 4-Aminobutanal -> 2 H+ + NADPH + GABA in the cytosol. 4-Aminobutyraldehyde:NAD+ oxidoreductase (EC 1.2.1.3, 1.1.1.70), encoded by BCPNCO_18690 or BCPNCO_19415.
- H2O + NAD + 4-Aminobutanal -> 2 H+ + NADH + GABA in the cytosol. 4-aminobutanal:NAD+ 1-oxidoreductase (EC 1.2.1.3, 1.1.1.70), encoded by BCPNCO_18690 or BCPNCO_19415.
- H2O + NAD + Indoleacetaldehyde <-> 2 H+ + NADH + Indoleacetate in the cytosol. Indole-3-acetaldehyde:NAD+ oxidoreductase (EC 1.2.1.3, 1.1.1.70), encoded by BCPNCO_18690 or BCPNCO_19415.
- H2O + NAD + 2-Propyn-1-al <-> 2 H+ + NADH + Propynoate in the cytosol. 2-Propyn-1-al:NAD+ oxidoreductase (EC 1.2.1.3, 1.1.1.70), encoded by BCPNCO_18690 or BCPNCO_19415.
- 2 H2O + NAD + Glucurone -> 3 H+ + NADH + D-Glucarate in the cytosol. D-Glucuronolactone:NAD+ oxidoreductase (EC 1.2.1.3, 1.1.1.70), encoded by BCPNCO_18690 or BCPNCO_19415.
- H2O + NAD + 4-Trimethylammoniobutanal <-> 2 H+ + NADH + gamma-butyrobetaine in the cytosol. 4-Trimethylammoniobutanal:NAD+ 1-oxidoreductase (EC 1.2.1.3, 1.1.1.70), encoded by BCPNCO_18690 or BCPNCO_19415.
- H2O + NAD + Protocatechuatealdehyde <-> 2 H+ + NADH + Homoprotocatechuate in the cytosol. 3,4-Dihydroxyphenylacetaldehyde:NAD+ oxidoreductase (EC 1.2.1.3, 1.1.1.70), encoded by BCPNCO_18690 or BCPNCO_19415.
- H2O + NAD + 3-Oxo-2-methylpropanoate <-> 2 H+ + NADH + Methylmalonate in the cytosol. (S)-Methylmalonate semialdehyde:NAD+ oxidoreductase (EC 1.2.1.3, 1.1.1.70), encoded by BCPNCO_18690 or BCPNCO_19415.
- H2O + NAD + Imidazole acetaldehyde <-> 2 H+ + NADH + 4-Imidazoleacetate in the cytosol. Imidazole acetaldehyde:NAD+ oxidoreductase (EC 1.2.1.3, 1.1.1.70), encoded by BCPNCO_18690 or BCPNCO_19415.
- H2O + NAD + 3alpha,7alpha-Dihydroxy-5beta-cholestan-26-al <-> 2 H+ + NADH + 3alpha,7alpha-Dihydroxy-5beta-cholestanate in the cytosol. 3alpha,7alpha-Dihydroxy-5beta-cholestan-26-al:NAD+ oxidoreductase (EC 1.2.1.3, 1.1.1.70), encoded by BCPNCO_18690 or BCPNCO_19415.
- H2O + NAD + 3,4-Dihydroxymandelaldehyde <-> 2 H+ + NADH + Dihydroxymandelic acid in the cytosol. 3,4-Dihydroxymandelaldehyde:NAD+ oxidoreductase (EC 1.2.1.3, 1.1.1.70), encoded by BCPNCO_18690 or BCPNCO_19415.
- H2O + NAD + 3-Methoxy-4-hydroxyphenylglycolaldehyde <-> 2 H+ + NADH + Vanillylmandelic acid in the cytosol. 3-Methoxy-4-hydroxyphenylglycolaldehyde:NAD+ oxidoreductase (EC 1.2.1.3, 1.1.1.70), encoded by BCPNCO_18690 or BCPNCO_19415.
- H2O + NAD + 5-Hydroxyindoleacetaldehyde <-> 2 H+ + NADH + 5-Hydroxyindoleacetate in the cytosol. 5-Hydroxyindoleacetaldehyde:NAD+ oxidoreductase (EC 1.2.1.3, 1.1.1.70), encoded by BCPNCO_18690 or BCPNCO_19415.
- H2O + NAD + N4-Acetylaminobutanal <-> 2 H+ + NADH + 4-Acetamidobutanoate in the cytosol. N4-Acetylaminobutanal:NAD+ oxidoreductase (EC 1.2.1.3, 1.1.1.70), encoded by BCPNCO_18690 or BCPNCO_19415.
- H2O + NAD + 2-Chloroethanal <-> 2 H+ + NADH + Chloroacetic acid in the cytosol. Chloroacetaldehyde:NAD+ oxidoreductase (EC 1.2.1.3, 1.1.1.70), encoded by BCPNCO_18690 or BCPNCO_19415.
- H2O + NAD + Perillaldehyde <-> 2 H+ + NADH + Perillic acid in the cytosol. Aldehyde:NAD+ oxidoreductase (EC 1.2.1.3, 1.1.1.70), encoded by BCPNCO_18690 or BCPNCO_19415.
- H2O + NAD + octanal <-> 2 H+ + NADH + octanoate in the cytosol. 1-octanal dehydrogenase (NAD+) (EC 1.2.1.3, 1.1.1.70), encoded by BCPNCO_18690 or BCPNCO_19415.
- H2O + NAD + 3-Butyn-1-al <-> 2 H+ + NADH + 3-Butynoate in the cytosol. 3-Butyn-1-al:NAD+ oxidoreductase (EC 1.2.1.3, 1.1.1.70), encoded by BCPNCO_18690 or BCPNCO_19415.

Genes: BCPNCO_18690, BCPNCO_19415